One subsystem of EMBL GEMs Exiguobacterium aurantiacum DSM 6208, a genome-scale metabolic model of Exiguobacterium aurantiacum DSM 6208: 4 reactions and 6 genes.
The model file names no subsystems; reactions are grouped by the subsystem or pathway that their identifiers have in BiGG, VMH, KEGG or MetaCyc, so a group may be only a fragment of its pathway.

reaction | equation | compartment | EC | gene rule | PMID
Glutamine synthetase | ATP + L-Glutamate + Ammonium → ADP + L-Glutamine + H+ + Phosphate | cytosol | 6.3.1.2 | WP_024372536.1 or WP_029334993.1 | -
Glutaminase | L-Glutamine + H2O → L-Glutamate + Ammonium | cytosol | 6.3.5.5 | WP_024371752.1 | -
Glutamate dehydrogenase  NAD | L-Glutamate + H2O + NAD+ → 2-Oxoglutarate + H+ + NADH + Ammonium | cytosol | 1.4.1.4 | WP_024370165.1 | -
Glutamate synthase (NADPH) | 2-Oxoglutarate + L-Glutamine + H+ + NADPH → 2 L-Glutamate + NADP+ | cytosol | 1.4.1.13 | WP_029335176.1 and WP_029335178.1 | -

Subsystem: Glutamate metabolism